# Biosynthesis of secondary metabolites - Embiotoca jacksoni (black perch) (part 3 of 3)
KEGG pathway eja01110
Organism: Embiotoca jacksoni (black perch) (Eukaryotes > Animals > Fishes > other Teleostei)
Projected from a reference pathway through KEGG orthologs, so not all of it need apply to this organism.

Further reactions:
  N6-(L-1,3-Dicarboxypropyl)-L-lysine <=> L-Lysine. N6-(L-1,3-Dicarboxypropyl)-L-lysine + NADP+ + H2O <=> L-Lysine + 2-Oxoglutarate + NADPH + H+ (R00716, EC 1.5.1.8). Catalysed by alpha-aminoadipic semialdehyde synthase: aass.
  L-2-Aminoadipate <=> L-2-Aminoadipate 6-semialdehyde. L-2-Aminoadipate 6-semialdehyde + NAD+ + H2O <=> L-2-Aminoadipate + NADH + H+ (R03102, EC 1.2.1.31). Catalysed by aldehyde dehydrogenase family 7 member A1: aldh7a1.
  L-2-Aminoadipate <=> L-2-Aminoadipate 6-semialdehyde. L-2-Aminoadipate 6-semialdehyde + NADP+ + H2O <=> L-2-Aminoadipate + NADPH + H+ (R03103, EC 1.2.1.31). Catalysed by aldehyde dehydrogenase family 7 member A1: aldh7a1.
  Cephalosporin C <=> (7R)-7-(5-Carboxy-5-oxopentanoyl)aminocephalosporinate. Cephalosporin C + H2O + Oxygen <=> (7R)-7-(5-Carboxy-5-oxopentanoyl)aminocephalosporinate + Ammonia + Hydrogen peroxide (R07400, EC 1.4.3.3). Catalysed by D-amino-acid oxidase: 138191915.
  S-Adenosyl-L-methionine <=> S-Adenosylmethioninamine. S-Adenosyl-L-methionine + H+ <=> S-Adenosylmethioninamine + CO2 (R00178, EC 4.1.1.50). Catalysed by S-adenosylmethionine decarboxylase: amd1 (138205702).
  L-Arginine <=> Urea + L-Ornithine. L-Arginine + H2O <=> L-Ornithine + Urea (R00551, EC 3.5.3.1). Catalysed by arginase: arg1 (138204573), arg2 (138205041).
  L-Arginine <=> L-Citrulline. 2 L-Arginine + 4 Oxygen + 3 NADPH + 3 H+ <=> 2 Nitric oxide + 2 L-Citrulline + 3 NADP+ + 4 H2O (R00557, EC 1.14.13.39). Catalysed by nitric-oxide synthase, brain: nos1 (138215798).
  Propanoyl-CoA <=> (S)-Methylmalonyl-CoA. ATP + Propanoyl-CoA + HCO3- <=> ADP + Orthophosphate + (S)-Methylmalonyl-CoA (R01859, EC 6.4.1.3). Catalysed by propionyl-CoA carboxylase alpha subunit: pcca (138213506); propionyl-CoA carboxylase beta subunit: pccb (138200166).
  Isocitrate <=> 2-Oxoglutarate. Isocitrate + NAD+ <=> 2-Oxoglutarate + CO2 + NADH + H+ (R00709, EC 1.1.1.41). Catalysed by isocitrate dehydrogenase (NAD+): 138192319, idh3g (138192780), 138194676, idh3b (138195051), idh3a (138206742).
  Isocitrate <=> Oxalosuccinate. Isocitrate + NADP+ <=> Oxalosuccinate + NADPH + H+ (R01899, EC 1.1.1.42). Catalysed by isocitrate dehydrogenase: idh2 (138206474), 138212900, idh1 (138215322).
  Oxalosuccinate <=> 2-Oxoglutarate. Oxalosuccinate <=> 2-Oxoglutarate + CO2 (R00268, EC 1.1.1.42). Catalysed by isocitrate dehydrogenase: idh2, 138212900, idh1.
  (S)-Malate <=> Fumarate. (S)-Malate <=> Fumarate + H2O (R01082, EC 4.2.1.2). Catalysed by fumarate hydratase, class II: fh (138198775).
  D-Glucose 1-phosphate <=> alpha-D-Glucose 6-phosphate (R00959, EC 5.4.2.2). Catalysed by phosphoglucomutase: pgm1 (138200458), 138207331; phosphoglucomutase / phosphopentomutase: pgm2 (138209372).
  alpha-D-Glucose 6-phosphate <=> beta-D-Glucose 6-phosphate (R02739, EC 5.3.1.9). Catalysed by glucose-6-phosphate isomerase: 138212450, gpib (138213276).
  beta-D-Glucose 6-phosphate <=> D-Glucono-1,5-lactone 6-phosphate. beta-D-Glucose 6-phosphate + NADP+ <=> D-Glucono-1,5-lactone 6-phosphate + NADPH + H+ (R02736, EC 1.1.1.363, 1.1.1.49). Catalysed by glucose-6-phosphate 1-dehydrogenase: g6pd (138192648), 138193227; hexose-6-phosphate dehydrogenase: h6pd (138195548).
  D-Glucono-1,5-lactone 6-phosphate <=> 6-Phospho-D-gluconate. D-Glucono-1,5-lactone 6-phosphate + H2O <=> 6-Phospho-D-gluconate (R02035, EC 3.1.1.31). Catalysed by 6-phosphogluconolactonase: pgls (138197887); hexose-6-phosphate dehydrogenase: h6pd.
  6-Phospho-D-gluconate <=> D-Ribulose 5-phosphate. 6-Phospho-D-gluconate + NADP+ <=> D-Ribulose 5-phosphate + CO2 + NADPH + H+ (R01528, EC 1.1.1.44). Catalysed by 6-phosphogluconate dehydrogenase: pgd (138193217).
  6-Phospho-D-gluconate <=> D-Ribulose 5-phosphate. 6-Phospho-D-gluconate + NAD+ <=> D-Ribulose 5-phosphate + CO2 + NADH + H+ (R10221, EC 1.1.1.343). Catalysed by 6-phosphogluconate dehydrogenase: pgd.
  beta-D-Glucose 6-phosphate <=> D-Glucono-1,5-lactone 6-phosphate. beta-D-Glucose 6-phosphate + NAD+ <=> D-Glucono-1,5-lactone 6-phosphate + NADH + H+ (R10907, EC 1.1.1.363). Catalysed by glucose-6-phosphate 1-dehydrogenase: g6pd, 138193227.
  alpha-D-Glucose 6-phosphate <=> beta-D-Fructose 6-phosphate (R02740, EC 5.3.1.9). Catalysed by glucose-6-phosphate isomerase: 138212450, gpib.
  alpha-D-Glucose 6-phosphate <=> D-Fructose 6-phosphate (R13199, EC 5.3.1.9). Catalysed by glucose-6-phosphate isomerase: 138212450, gpib.
  D-Glucose 1-phosphate <=> D-Glucose 6-phosphate (R08639, EC 5.4.2.2). Catalysed by phosphoglucomutase: pgm1, 138207331.
  D-Glucose 6-phosphate <=> D-Glucose. ATP + D-Glucose <=> ADP + D-Glucose 6-phosphate (R00299, EC 2.7.1.1, 2.7.1.2). Catalysed by hexokinase: 138194949, hk2 (138208297), 138208953, hk1 (138213153), 138213154; glucokinase: gck (138191488).
  D-Glucono-1,5-lactone <=> D-Gluconic acid. D-Glucono-1,5-lactone + H2O <=> D-Gluconic acid (R01519, EC 3.1.1.17). Catalysed by gluconolactonase: rgn (138207121).
  D-Gluconic acid <=> 6-Phospho-D-gluconate. ATP + D-Gluconic acid <=> ADP + 6-Phospho-D-gluconate (R01737, EC 2.7.1.12). Catalysed by gluconokinase: 138191563.
  D-Glucose 6-phosphate <=> D-Glucose. D-Glucose 6-phosphate + H2O <=> D-Glucose + Orthophosphate (R00303, EC 3.1.3.9). Catalysed by glucose-6-phosphatase: 138201599, g6pc1a.2 (138204711), g6pc1a.1 (138204712), g6pc3 (138204739).
  D-Glucose 6-phosphate <=> D-Fructose 6-phosphate (R00771, EC 5.3.1.9). Catalysed by glucose-6-phosphate isomerase: 138212450, gpib.
  D-Glucose 6-phosphate <=> 1D-myo-Inositol 3-phosphate (R07324, EC 5.5.1.4). Catalysed by myo-inositol-1-phosphate synthase: 138200131.
  1D-myo-Inositol 3-phosphate <=> myo-Inositol. 1D-myo-Inositol 3-phosphate + H2O <=> myo-Inositol + Orthophosphate (R01187, EC 3.1.3.25). Catalysed by myo-inositol-1(or 4)-monophosphatase: impa1 (138193905), 138193918, 138204423, 138204424.
  Starch <=> D-Glucose 1-phosphate. Starch + Orthophosphate <=> Amylose + D-Glucose 1-phosphate (R02111, EC 2.4.1.1). Catalysed by glycogen phosphorylase: pygma (138196423), pygmb (138203961), pygl (138204960); glycogen debranching enzyme: 138199267, agla (138212718).
  Starch <=> Maltose + Dextrin. Starch <=> Dextrin + Maltose (R02112, EC 3.2.1.1). Catalysed by alpha-amylase: 138203174.
  Maltodextrin <=> Maltose. Maltodextrin + H2O <=> Maltose (R11262, EC 3.2.1.1). Catalysed by alpha-amylase: 138203174.
  alpha,alpha-Trehalose <=> D-Glucose. alpha,alpha-Trehalose + H2O <=> 2 D-Glucose (R00010, EC 3.2.1.28). Catalysed by alpha,alpha-trehalase: treh (138205279).
  Succinate <=> Succinyl-CoA. GTP + Succinate + CoA <=> GDP + Orthophosphate + Succinyl-CoA (R00432, EC 6.2.1.4). Catalysed by succinyl-CoA synthetase alpha subunit: suclg1 (138208911); succinyl-CoA synthetase beta subunit: suclg2 (138197113), sucla2 (138201553).
  Succinate <=> Succinyl-CoA. ITP + Succinate + CoA <=> IDP + Orthophosphate + Succinyl-CoA (R00727, EC 6.2.1.4). Catalysed by succinyl-CoA synthetase alpha subunit: suclg1; succinyl-CoA synthetase beta subunit: suclg2, sucla2.
  Succinate <=> Fumarate. Quinone + Succinate <=> Hydroquinone + Fumarate (R02164, EC 1.3.5.1). Catalysed by succinate dehydrogenase (ubiquinone) flavoprotein subunit: sdha (138194516); succinate dehydrogenase (ubiquinone) iron-sulfur subunit: 138193297, sdhb (138200473); succinate dehydrogenase (ubiquinone) cytochrome b560 subunit: sdhc (138215542); succinate dehydrogenase (ubiquinone) membrane anchor subunit: sdhdb (138196955).
  L-Threonine <=> Glycine. L-Threonine <=> Glycine + Acetaldehyde (R00751, EC 4.1.2.48). Catalysed by threonine aldolase: tha1 (138204786).
  L-Threonine <=> 2-Oxobutanoate. L-Threonine <=> 2-Oxobutanoate + Ammonia (R00996, EC 4.3.1.19). Catalysed by threonine dehydratase: 138195024; L-serine/L-threonine ammonia-lyase: sdsl.
  Fe-coproporphyrin III <=> Coproporphyrin III. Fe-coproporphyrin III + 2 H+ <=> Coproporphyrin III + Fe2+ (R11329, EC 4.99.1.9). Catalysed by protoporphyrin/coproporphyrin ferrochelatase: fech.
  Aminofructose 6-phosphate <=> Iminoerythrose 4-phosphate. Aminofructose 6-phosphate + D-Ribose 5-phosphate <=> Iminoerythrose 4-phosphate + Sedoheptulose 7-phosphate (R06590, EC 2.2.1.1). Catalysed by transketolase: tktb, 138193263, tkta.
  Cadaverine <=> 5-Aminopentanal. Cadaverine + H2O + Oxygen <=> 5-Aminopentanal + Ammonia + Hydrogen peroxide (R06740, EC 1.4.3.21). Catalysed by primary-amine oxidase: aoc2.
  AMP <=> ADP. ADP + H2O <=> AMP + Orthophosphate (R00122, EC 3.6.1.5). Catalysed by apyrase: entpd3, entpd1.
  AMP <=> ADP. ATP + AMP <=> 2 ADP (R00127, EC 2.7.4.3). Catalysed by adenylate kinase: 138194684, ak8 (138195689), ak4 (138200465), ak5 (138203222), 138205587, ak1 (138211507), ak7b (138212165), ak2 (138214715); adenylate kinase: ak6 (138192115); adenylate/nucleoside-diphosphate kinase: ak9.
  AMP <=> IMP. AMP + H2O <=> IMP + Ammonia (R00181, EC 3.5.4.6). Catalysed by AMP deaminase: ampd2b (138192938), ampd1 (138193094), 138200794, ampd3b (138206336), ampd3a (138213373).
  IMP <=> 1-(5'-Phosphoribosyl)-5-formamido-4-imidazolecarboxamide. IMP + H2O <=> 1-(5'-Phosphoribosyl)-5-formamido-4-imidazolecarboxamide (R01127, EC 3.5.4.10). Catalysed by phosphoribosylaminoimidazolecarboxamide formyltransferase / IMP cyclohydrolase: atic (138213312).
  IMP <=> Xanthosine 5'-phosphate. IMP + NAD+ + H2O <=> Xanthosine 5'-phosphate + NADH + H+ (R01130, EC 1.1.1.205). Catalysed by IMP dehydrogenase: impdh2 (138193083), impdh1a (138206445), impdh1b (138207471).
  Xanthosine 5'-phosphate <=> Xanthine. Xanthosine 5'-phosphate + Diphosphate <=> Xanthine + 5-Phospho-alpha-D-ribose 1-diphosphate (R02142, EC 2.4.2.8). Catalysed by hypoxanthine phosphoribosyltransferase: hprt1l (138205825), hprt1 (138210980).
  Xanthosine 5'-phosphate <=> Xanthosine. Xanthosine 5'-phosphate + H2O <=> Xanthosine + Orthophosphate (R02719, EC 3.1.3.5). Catalysed by 5'-nucleotidase: 138199756, 138199760, nt5c1ab (138199761), 138202268, 138205502, 138206053, nt5c2l1 (138207057), nt5c2b (138208115), nt5c2a (138213557), nt5c1aa (138214518); 5'-nucleotidase: 138200276, 138212288.
  Xanthosine <=> Xanthine. Xanthosine + Orthophosphate <=> Xanthine + alpha-D-Ribose 1-phosphate (R02297, EC 2.4.2.1). Catalysed by purine-nucleoside phosphorylase: pnp4a (138198540), pnp5a (138212036), pnp6 (138212391), pnp4b (138214478), pnp5b (138215805).
  AMP <=> ADP. Nucleoside triphosphate + AMP <=> NDP + ADP (R00333, EC 2.7.4.10). Catalysed by nucleoside-triphosphate--adenylate kinase: ak3 (138206646).
  L-Asparagine <=> L-Aspartate. L-Asparagine + H2O <=> L-Aspartate + Ammonia (R00485, EC 3.5.1.1). Catalysed by L-asparaginase / beta-aspartyl-peptidase: 138195011, asrgl1 (138213587).
  Sulfate <=> Adenylyl sulfate. ATP + Sulfate <=> Diphosphate + Adenylyl sulfate (R00529, EC 2.7.7.4). Catalysed by 3'-phosphoadenosine 5'-phosphosulfate synthase: 138195297, papss1 (138208903).
  L-Asparagine <=> L-Aspartate. ATP + L-Aspartate + L-Glutamine + H2O <=> AMP + Diphosphate + L-Asparagine + L-Glutamate (R00578, EC 6.3.5.4). Catalysed by asparagine synthase (glutamine-hydrolysing): asns (138214320).
  N-Acetylornithine <=> L-Ornithine. N-Acetylornithine + H2O <=> Acetate + L-Ornithine (R00669, EC 3.5.1.14). Catalysed by aminoacylase: 138194733.
  (S)-Lactate <=> Pyruvate. (S)-Lactate + NAD+ <=> Pyruvate + NADH + H+ (R00703, EC 1.1.1.27). Catalysed by L-lactate dehydrogenase: ldhba (138202415), ldhbb (138206259), ldha (138206735).
  Ethanol <=> Acetaldehyde. Ethanol + NADP+ <=> Acetaldehyde + NADPH + H+ (R00746, EC 1.1.1.2). Catalysed by alcohol dehydrogenase (NADP+): akr1a1a (138191752), akr1a1b (138199077).
  Ethanol <=> Acetaldehyde. Ethanol + NAD+ <=> Acetaldehyde + NADH + H+ (R00754, EC 1.1.1.1). Catalysed by S-(hydroxymethyl)glutathione dehydrogenase / alcohol dehydrogenase: 138211323, 138211489, 138212574, 138212575, 138212577, 138212588.
  5-Phosphoribosylamine <=> 5-Phospho-alpha-D-ribose 1-diphosphate. 5-Phosphoribosylamine + Diphosphate + L-Glutamate <=> L-Glutamine + 5-Phospho-alpha-D-ribose 1-diphosphate + H2O (R01072, EC 2.4.2.14). Catalysed by amidophosphoribosyltransferase: ppat (138198910).
  L-Leucine <=> 4-Methyl-2-oxopentanoate. L-Leucine + 2-Oxoglutarate <=> 4-Methyl-2-oxopentanoate + L-Glutamate (R01090, EC 2.6.1.42). Catalysed by branched-chain amino acid aminotransferase: bcat1, bcat2.
  Butanoyl-CoA <=> Crotonoyl-CoA. Butanoyl-CoA + FAD <=> FADH2 + Crotonoyl-CoA (R01175, EC 1.3.3.6, 1.3.8.1, 1.3.8.7). Catalysed by acyl-CoA oxidase: acox1, acox3; butyryl-CoA dehydrogenase: acads (138208609); acyl-CoA dehydrogenase: acadm (138193917); short-chain 2-methylacyl-CoA dehydrogenase: acadsb (138204852).
  alpha-D-Glucose <=> beta-D-Glucose (R01602, EC 5.1.3.3). Catalysed by aldose 1-epimerase: galm (138213563).
  beta-D-Glucose <=> beta-D-Glucose 6-phosphate. ATP + beta-D-Glucose <=> ADP + beta-D-Glucose 6-phosphate (R01600, EC 2.7.1.1, 2.7.1.2). Catalysed by hexokinase: 138194949, hk2, 138208953, hk1, 138213154; glucokinase: gck.
  beta-D-Glucose <=> beta-D-Glucose 6-phosphate. beta-D-Glucose + ADP <=> beta-D-Glucose 6-phosphate + AMP (R09086, EC 2.7.1.147). Catalysed by ADP-dependent glucokinase: adpgk (138206369), adpgk2 (138213114).
  alpha-D-Glucose <=> alpha-D-Glucose 6-phosphate. ATP + alpha-D-Glucose <=> ADP + alpha-D-Glucose 6-phosphate (R01786, EC 2.7.1.1, 2.7.1.2). Catalysed by hexokinase: 138194949, hk2, 138208953, hk1, 138213154; glucokinase: gck.
  (S)-3-Hydroxybutanoyl-CoA <=> Acetoacetyl-CoA. (S)-3-Hydroxybutanoyl-CoA + NAD+ <=> Acetoacetyl-CoA + NADH + H+ (R01975, EC 1.1.1.35). Catalysed by 3-hydroxyacyl-CoA dehydrogenase: hadh (138209513); enoyl-CoA hydratase / 3-hydroxyacyl-CoA dehydrogenase / 3,2-trans-enoyl-CoA isomerase: ehhadh (138201293).
  2-Hexaprenyl-3-methyl-5-hydroxy-6-methoxy-1,4-benzoquinone <=> Ubiquinone-6. 2-Hexaprenyl-3-methyl-5-hydroxy-6-methoxy-1,4-benzoquinone + S-Adenosyl-L-methionine <=> Ubiquinone-6 + S-Adenosyl-L-homocysteine (R02175, EC 2.1.1.64). Catalysed by polyprenyldihydroxybenzoate methyltransferase / 3-demethylubiquinol 3-O-methyltransferase: coq3.
  Bilirubin <=> Bilirubin beta-diglucuronide. 2 UDP-glucuronate + Bilirubin <=> 2 UDP + Bilirubin beta-diglucuronide (R02389, EC 2.4.1.17). Catalysed by glucuronosyltransferase: 138191672, 138191673, ugt5d1 (138196341), 138201321, ugt5g1 (138204174), 138207304, 138207351, 138207409, 138210326, 138213389, 138213405, 138215857.
  Bilirubin beta-diglucuronide <=> D-Urobilinogen. Bilirubin beta-diglucuronide + 2 H2O + 3 Reduced acceptor <=> D-Urobilinogen + 2 D-Glucuronate + 3 Acceptor (R04979, EC 3.2.1.31). Catalysed by beta-glucuronidase: 138196653, 138196654.
  Bilirubin <=> Biliverdin. Bilirubin + NAD+ <=> Biliverdin + NADH + H+ (R02391, EC 1.3.1.24). Catalysed by biliverdin reductase: blvra (138212760); biliverdin reductase / flavin reductase: blvrb (138205433).
  Bilirubin <=> Biliverdin. Bilirubin + NADP+ <=> Biliverdin + NADPH + H+ (R02393, EC 1.3.1.24). Catalysed by biliverdin reductase: blvra; biliverdin reductase / flavin reductase: blvrb.
  Prunasin <=> Mandelonitrile. Prunasin + H2O <=> Mandelonitrile + D-Glucose (R02558, EC 3.2.1.21). Catalysed by beta-glucosidase: gba3.
  Long-chain acyl-CoA <=> Long-chain fatty acid. Long-chain acyl-CoA + H2O <=> Long-chain fatty acid + CoA (R09450, EC 3.1.2.2). Catalysed by acyl-coenzyme A thioesterase 1/2/4: acot20 (138205677), 138206402, 138206403, 138215560, 138215760, 138215767; acyl-coenzyme A thioesterase THEM4: them4 (138194228); acyl-coenzyme A thioesterase 7: acot7 (138193181).
  Long-chain acyl-CoA <=> Long-chain alcohol. Long-chain acyl-CoA + 2 NADPH + 2 H+ <=> Long-chain alcohol + 2 NADP+ + CoA (R10104, EC 1.2.1.84). Catalysed by alcohol-forming fatty acyl-CoA reductase: far1 (138206121), 138207589.
  Prunasin <=> Amygdalin. Prunasin + D-Glucose <=> Amygdalin + H2O (R02985, EC 3.2.1.21). Catalysed by beta-glucosidase: gba3.
  (S)-3-Hydroxybutanoyl-CoA <=> Crotonoyl-CoA. (S)-3-Hydroxybutanoyl-CoA <=> Crotonoyl-CoA + H2O (R03026, EC 4.2.1.17). Catalysed by enoyl-CoA hydratase: echs1 (138195406); enoyl-CoA hydratase / 3-hydroxyacyl-CoA dehydrogenase / 3,2-trans-enoyl-CoA isomerase: ehhadh; enoyl-CoA hydratase / long-chain 3-hydroxyacyl-CoA dehydrogenase: hadhab (138200209).
  (S)-2-Methylbutanoyl-CoA <=> 2-Methylbut-2-enoyl-CoA. (S)-2-Methylbutanoyl-CoA + Acceptor <=> 2-Methylbut-2-enoyl-CoA + Reduced acceptor (R03172, EC 1.3.8.1, 1.3.8.5, 1.3.8.7). Catalysed by butyryl-CoA dehydrogenase: acads; acyl-CoA dehydrogenase: acadm; short-chain 2-methylacyl-CoA dehydrogenase: acadsb.
  Links (S)-2-Methylbutanoyl-CoA and CoA. (S)-2-Methylbutanoyl-CoA + Enzyme N6-(dihydrolipoyl)lysine <=> CoA + [Dihydrolipoyllysine-residue (2-methylpropanoyl)transferase] S-(2-methylbutanoyl)dihydrolipoyllysine (R03174, EC 2.3.1.168). Catalysed by 2-oxoisovalerate dehydrogenase E2 component (dihydrolipoyl transacylase): dbt (138194850).
  Lathosterol <=> 5alpha-Cholest-8-en-3beta-ol (R03353, EC 5.3.3.5). Catalysed by cholestenol Delta-isomerase: ebp.
  Calcidiol <=> Vitamin D3. Calcidiol + [Oxidized NADPH---hemoprotein reductase] + H2O <=> Vitamin D3 + [Reduced NADPH---hemoprotein reductase] + Oxygen (R03611, EC 1.14.14.24). Catalysed by vitamin D 25-hydroxylase: cyp2r1 (138213044).
  5-Phosphoribosylamine <=> 5'-Phosphoribosylglycinamide. ATP + 5-Phosphoribosylamine + Glycine <=> ADP + Orthophosphate + 5'-Phosphoribosylglycinamide (R04144, EC 6.3.4.13). Catalysed by phosphoribosylamine--glycine ligase / phosphoribosylglycinamide formyltransferase / phosphoribosylformylglycinamidine cyclo-ligase: gart (138207188).
  5'-Phosphoribosylglycinamide <=> 5'-Phosphoribosyl-N-formylglycinamide. 10-Formyltetrahydrofolate + 5'-Phosphoribosylglycinamide <=> Tetrahydrofolate + 5'-Phosphoribosyl-N-formylglycinamide (R04325, EC 2.1.2.2). Catalysed by phosphoribosylamine--glycine ligase / phosphoribosylglycinamide formyltransferase / phosphoribosylformylglycinamidine cyclo-ligase: gart.
  5'-Phosphoribosyl-N-formylglycinamide <=> 2-(Formamido)-N1-(5'-phosphoribosyl)acetamidine. ATP + 5'-Phosphoribosyl-N-formylglycinamide + L-Glutamine + H2O <=> ADP + Orthophosphate + 2-(Formamido)-N1-(5'-phosphoribosyl)acetamidine + L-Glutamate (R04463, EC 6.3.5.3). Catalysed by phosphoribosylformylglycinamidine synthase: pfas (138198590).
  2-(Formamido)-N1-(5'-phosphoribosyl)acetamidine <=> Aminoimidazole ribotide. ATP + 2-(Formamido)-N1-(5'-phosphoribosyl)acetamidine <=> ADP + Orthophosphate + Aminoimidazole ribotide (R04208, EC 6.3.3.1). Catalysed by phosphoribosylamine--glycine ligase / phosphoribosylglycinamide formyltransferase / phosphoribosylformylglycinamidine cyclo-ligase: gart.
  1-(5-Phospho-D-ribosyl)-5-amino-4-imidazolecarboxylate <=> Aminoimidazole ribotide. 1-(5-Phospho-D-ribosyl)-5-amino-4-imidazolecarboxylate <=> Aminoimidazole ribotide + CO2 (R04209, EC 4.1.1.21). Catalysed by phosphoribosylaminoimidazole carboxylase / phosphoribosylaminoimidazole-succinocarboxamide synthase: paics (138198908).
  1-(5-Phospho-D-ribosyl)-5-amino-4-imidazolecarboxylate <=> 1-(5'-Phosphoribosyl)-5-amino-4-(N-succinocarboxamide)-imidazole. ATP + 1-(5-Phospho-D-ribosyl)-5-amino-4-imidazolecarboxylate + L-Aspartate <=> ADP + Orthophosphate + 1-(5'-Phosphoribosyl)-5-amino-4-(N-succinocarboxamide)-imidazole (R04591, EC 6.3.2.6). Catalysed by phosphoribosylaminoimidazole carboxylase / phosphoribosylaminoimidazole-succinocarboxamide synthase: paics.
  1-(5'-Phosphoribosyl)-5-amino-4-(N-succinocarboxamide)-imidazole <=> 1-(5'-Phosphoribosyl)-5-amino-4-imidazolecarboxamide. 1-(5'-Phosphoribosyl)-5-amino-4-(N-succinocarboxamide)-imidazole <=> Fumarate + 1-(5'-Phosphoribosyl)-5-amino-4-imidazolecarboxamide (R04559, EC 4.3.2.2). Catalysed by adenylosuccinate lyase: adsl (138198300).
  1-(5'-Phosphoribosyl)-5-amino-4-imidazolecarboxamide <=> 1-(5'-Phosphoribosyl)-5-formamido-4-imidazolecarboxamide. 10-Formyltetrahydrofolate + 1-(5'-Phosphoribosyl)-5-amino-4-imidazolecarboxamide <=> Tetrahydrofolate + 1-(5'-Phosphoribosyl)-5-formamido-4-imidazolecarboxamide (R04560, EC 2.1.2.3). Catalysed by phosphoribosylaminoimidazolecarboxamide formyltransferase / IMP cyclohydrolase: atic.
  (2S,3S)-3-Hydroxy-2-methylbutanoyl-CoA <=> 2-Methylacetoacetyl-CoA. (2S,3S)-3-Hydroxy-2-methylbutanoyl-CoA + NAD+ <=> 2-Methylacetoacetyl-CoA + NADH + H+ (R04203, EC 1.1.1.178, 1.1.1.35). Catalysed by 3-hydroxyacyl-CoA dehydrogenase: hadh; enoyl-CoA hydratase / 3-hydroxyacyl-CoA dehydrogenase / 3,2-trans-enoyl-CoA isomerase: ehhadh; 3-hydroxyacyl-CoA dehydrogenase / 3-hydroxy-2-methylbutyryl-CoA dehydrogenase: hsd17b10 (138194677).
  (2S,3S)-3-Hydroxy-2-methylbutanoyl-CoA <=> 2-Methylbut-2-enoyl-CoA. (2S,3S)-3-Hydroxy-2-methylbutanoyl-CoA <=> 2-Methylbut-2-enoyl-CoA + H2O (R04204, EC 4.2.1.17). Catalysed by enoyl-CoA hydratase: echs1; enoyl-CoA hydratase / 3-hydroxyacyl-CoA dehydrogenase / 3,2-trans-enoyl-CoA isomerase: ehhadh; enoyl-CoA hydratase / long-chain 3-hydroxyacyl-CoA dehydrogenase: hadhab.
  Lathosterol <=> 7-Dehydrocholesterol. Lathosterol + 2 Ferrocytochrome b5 + Oxygen + 2 H+ <=> 7-Dehydrocholesterol + 2 Ferricytochrome b5 + 2 H2O (R07215, EC 1.14.19.20). Catalysed by Delta7-sterol 5-desaturase: sc5d, 138206467.
  1,7-Dimethylxanthine <=> 5-Acetylamino-6-formylamino-3-methyluracil (R07940, EC 2.3.1.5). Catalysed by arylamine N-acetyltransferase: 138213255, 138213425, 138213430, 138213431.
  1,7-Dimethylxanthine <=> 1,7-Dimethyluric acid. 1,7-Dimethylxanthine + Oxygen + H2O <=> 1,7-Dimethyluric acid + Hydrogen peroxide (R07977, EC 1.17.3.2). Catalysed by xanthine dehydrogenase/oxidase: xdh (138207073).
  alpha-D-Glucose <=> alpha-D-Glucose 6-phosphate. alpha-D-Glucose + ADP <=> alpha-D-Glucose 6-phosphate + AMP (R09085, EC 2.7.1.147). Catalysed by ADP-dependent glucokinase: adpgk, adpgk2.
  Very-long-chain (3R)-3-hydroxyacyl-CoA <=> Very-long-chain 3-oxoacyl-CoA. Very-long-chain (3R)-3-hydroxyacyl-CoA + NADP+ <=> Very-long-chain 3-oxoacyl-CoA + NADPH + H+ (R10826, EC 1.1.1.330). Catalysed by 17beta-estradiol 17-dehydrogenase / very-long-chain 3-oxoacyl-CoA reductase: hsd20b2 (138196522), hsd17b12a (138206505), hsd17b12b (138207990).
  Very-long-chain (3R)-3-hydroxyacyl-CoA <=> Very-long-chain trans-2,3-dehydroacyl-CoA. Very-long-chain (3R)-3-hydroxyacyl-CoA <=> Very-long-chain trans-2,3-dehydroacyl-CoA + H2O (R10827, EC 4.2.1.134). Catalysed by very-long-chain (3R)-3-hydroxyacyl-CoA dehydratase: hacd2 (138201479), hacd1 (138204364), hacd3 (138206535), 138207989, hacd4 (138215647).
  Very-long-chain trans-2,3-dehydroacyl-CoA <=> Very-long-chain acyl-CoA. Very-long-chain acyl-CoA + NADP+ <=> Very-long-chain trans-2,3-dehydroacyl-CoA + NADPH + H+ (R10828, EC 1.3.1.93). Catalysed by very-long-chain enoyl-CoA reductase: tecra (138197909), tecrl2a (138199352), tecrb (138209696).
  UDP-glucose <=> D-Glucose 1-phosphate. UDP-glucose + H2O <=> UMP + D-Glucose 1-phosphate (R00287, EC 3.6.1.9). Catalysed by ectonucleotide pyrophosphatase/phosphodiesterase family member 1/3: 138209810, enpp1 (138213133).
  UDP-glucose <=> D-Glucose 1-phosphate. UTP + D-Glucose 1-phosphate <=> Diphosphate + UDP-glucose (R00289, EC 2.7.7.9). Catalysed by UTP--glucose-1-phosphate uridylyltransferase: ugp2b (138195129), 138209052.
  UDP-glucose <=> Amylose. UDP-glucose + Amylose <=> UDP + Amylose (R00292, EC 2.4.1.11). Catalysed by glycogen synthase: gys1 (138198395), gys2 (138202414); glycogenin: gyg1a (138200159), gyg1b (138204307), gyg2 (138213918).
  D-Fructose <=> D-Fructose 6-phosphate. ATP + D-Fructose <=> ADP + D-Fructose 6-phosphate (R00760, EC 2.7.1.1). Catalysed by hexokinase: 138194949, hk2, 138208953, hk1, 138213154.
  Sucrose <=> D-Fructose. Sucrose + H2O <=> D-Fructose + D-Glucose (R00801, EC 3.2.1.20). Catalysed by maltase-glucoamylase: si (138197218); lysosomal alpha-glucosidase: gaa2 (138209026); neutral alpha-glucosidase C: ganc (138204907).
  (S)-3-Methyl-2-oxopentanoic acid + Enzyme N6-(lipoyl)lysine <=> [Dihydrolipoyllysine-residue (2-methylpropanoyl)transferase] S-(2-methylbutanoyl)dihydrolipoyllysine + CO2 (R04225, EC 1.2.4.4). Catalysed by 2-oxoisovalerate dehydrogenase E1 component subunit alpha: bckdha (138205268); 2-oxoisovalerate dehydrogenase E1 component subunit beta: bckdhb (138194552).
  Episterol + 2 Ferrocytochrome b5 + Oxygen + 2 H+ <=> 5,7,24(28)-Ergostatrienol + 2 Ferricytochrome b5 + 2 H2O (R07505). Catalysed by Delta7-sterol 5-desaturase: sc5d, 138206467.
  Enzyme N6-(dihydrolipoyl)lysine + NAD+ <=> Enzyme N6-(lipoyl)lysine + NADH + H+ (R07618, EC 1.8.1.4). Catalysed by dihydrolipoyl dehydrogenase: dldh.

Other genes on the map:
  pdhx (138206197): dihydrolipoamide dehydrogenase-binding protein of pyruvate dehydrogenase complex [K13997]
  bpnt2 (138212731): (RefSeq) inositol monophosphatase 3 [K15759; EC 3.1.3.7]

Modules complete in this genome:
  C10-C20 isoprenoid biosynthesis, non-plant eukaryotes (M00367)
  C5 isoprenoid biosynthesis, mevalonate pathway (M00095)
  Heme biosynthesis, animals and fungi, glycine => heme (M00868)
